Fructose and mannose metabolism - Rhodococcus sp. PBTS 1
KEGG pathway rhu00051
Organism: Rhodococcus sp. PBTS 1 (Prokaryotes > Bacteria > Actinomycetota > Rhodococcus)
Projected from a reference pathway through KEGG orthologs, so not all of it need apply to this organism.
Class: Metabolism > Carbohydrate metabolism

[GDP-Man biosynthesis, Fru-6P => GDP-Man (module M01000, complete in this genome)]
1) D-Fructose 6-phosphate <=> D-Mannose 6-phosphate. D-Mannose 6-phosphate <=> D-Fructose 6-phosphate (R00772, EC 5.3.1.8). Catalysed by mannose-6-phosphate isomerase: manA (A3Q40_02028).
2) D-Mannose 6-phosphate <=> D-Mannose 1-phosphate (R01818, EC 5.4.2.8). Catalysed by phosphomannomutase: A3Q40_02086, algC (A3Q40_02030).
3) D-Mannose 1-phosphate => GDP-mannose. GTP + D-Mannose 1-phosphate <=> Diphosphate + GDP-mannose (R00885, EC 2.7.7.13). Catalysed by mannose-1-phosphate guanylyltransferase: hddC (A3Q40_02037).

[Further reactions]
  GDP-mannose => GDP-4-dehydro-6-deoxy-D-mannose. GDP-mannose <=> GDP-4-dehydro-6-deoxy-D-mannose + H2O (R00888, EC 4.2.1.47). Catalysed by GDPmannose 4,6-dehydratase: gmd_1 (A3Q40_03123), gmd_2 (A3Q40_03126).
  D-Fructose => D-Fructose 6-phosphate. ATP + D-Fructose <=> ADP + D-Fructose 6-phosphate (R00760, EC 2.7.1.4). Catalysed by fructokinase: kdgK_2 (A3Q40_02725).
  D-Fructose 6-phosphate => D-Fructose 1,6-bisphosphate. ATP + D-Fructose 6-phosphate <=> ADP + D-Fructose 1,6-bisphosphate (R00756, EC 2.7.1.11). Catalysed by ATP-dependent phosphofructokinase / diphosphate-dependent phosphofructokinase: pfp (A3Q40_01297).
  D-Fructose 1,6-bisphosphate => D-Fructose 6-phosphate. D-Fructose 1,6-bisphosphate + H2O <=> D-Fructose 6-phosphate + Orthophosphate (R00762, EC 3.1.3.11). Catalysed by fructose-1,6-bisphosphatase II: glpX (A3Q40_02383).
  D-Fructose 6-phosphate <=> D-Fructose 1,6-bisphosphate. Diphosphate + D-Fructose 6-phosphate <=> Orthophosphate + D-Fructose 1,6-bisphosphate (R00764, EC 2.7.1.90). Catalysed by ATP-dependent phosphofructokinase / diphosphate-dependent phosphofructokinase: pfp.
  D-Fructose 1,6-bisphosphate <=> D-Glyceraldehyde 3-phosphate. D-Fructose 1,6-bisphosphate <=> Glycerone phosphate + D-Glyceraldehyde 3-phosphate (R01068, EC 4.1.2.13). Catalysed by fructose-bisphosphate aldolase, class II: fba_2 (A3Q40_03197), fba_1 (A3Q40_00605).
  D-Glyceraldehyde 3-phosphate <=> Glycerone phosphate (R01015, EC 5.3.1.1). Catalysed by triosephosphate isomerase (TIM): tpiA (A3Q40_01640).
  D-Fructose 1-phosphate <=> Glycerone phosphate + D-Glyceraldehyde (R02568, EC 4.1.2.13). Catalysed by fructose-bisphosphate aldolase, class II: fba_2, fba_1.
  D-Fructose 1-phosphate => D-Fructose 1,6-bisphosphate. ATP + D-Fructose 1-phosphate <=> ADP + D-Fructose 1,6-bisphosphate (R13203, EC 2.7.1.56). Catalysed by 1-phosphofructokinase: pfkB_2 (A3Q40_02152), pfkB_1 (A3Q40_01476).
  D-Fructose => D-Fructose 1-phosphate. Protein N(pi)-phospho-L-histidine + D-Fructose <=> Protein histidine + D-Fructose 1-phosphate (R03232, EC 2.7.1.202). Catalysed by fructose PTS system EIIBC or EIIC component: fruA (A3Q40_01475).
  D-Sorbitol <=> D-Fructose. D-Sorbitol + NAD+ <=> D-Fructose + NADH + H+ (R00875, EC 1.1.1.14). Catalysed by L-iditol 2-dehydrogenase: gutB_2 (A3Q40_03970).
  D-Allose 6-phosphate <=> D-Allulose 6-phosphate (R09030, EC 5.3.1.6). Catalysed by ribose 5-phosphate isomerase B: rpiB (A3Q40_00975).
  Mannitol <=> D-Fructose. Mannitol + NAD+ <=> D-Fructose + NADH + H+ (R00868, EC 1.1.1.67). Catalysed by mannitol 2-dehydrogenase: por (A3Q40_03969).

[Modules complete in this genome]
  GDP-Man biosynthesis, Fru-6P => GDP-Man (M01000)
